Ubiquinone and other terpenoid-quinone biosynthesis - Chlamydia trachomatis L1/224
KEGG pathway ctlx00130
Organism: Chlamydia trachomatis L1/224 (Prokaryotes > Bacteria > Chlamydiota > Chlamydia)
Projected from a reference pathway through KEGG orthologs, so not all of it need apply to this organism.
Class: Metabolism > Metabolism of cofactors and vitamins

Ubiquinone (UQ), also called coenzyme Q, and plastoquinone (PQ) are electron carriers in oxidative phosphorylation and photosynthesis, respectively. The quinoid nucleus of ubiquinone is derived from the shikimate pathway; 4-hydroxybenzoate is directly formed from chorismate in bacteria, while it can be formed from either chorismate or tyrosine in yeast. The following biosynthesis of terpenoid moiety involves reactions of prenylation, decarboxylation, and three hydroxylations alternating with three methylations. The order of these reactions are somewhat different between bacteria and yeast. Phylloquinone (vitamin K1), menaquinone (vitamin K2), and tocopherol (vitamin E) are fat-soluble vitamins. Phylloquinone is a compound present in all photosynthetic plants serving as a cofactor for photosystem I-mediated electron transport. Menaquinone is an obligatory component of the electron-transfer pathway in bacteria.

## Reactions
4-Hydroxybenzoate + all-trans-Polyprenyl diphosphate => 4-Hydroxy-3-polyprenylbenzoate. all-trans-Polyprenyl diphosphate + 4-Hydroxybenzoate <=> 4-Hydroxy-3-polyprenylbenzoate + Diphosphate (R05000, EC 2.5.1.39). Catalysed by 4-hydroxybenzoate polyprenyltransferase: L1224_00222.
2-Methoxy-6-all-trans-polyprenyl-1,4-benzoquinol => 5-Methoxy-2-methyl-3-(all-trans-polyprenyl)benzene-1,4-diol. S-Adenosyl-L-methionine + 2-Methoxy-6-all-trans-polyprenyl-1,4-benzoquinol <=> S-Adenosyl-L-homocysteine + 5-Methoxy-2-methyl-3-(all-trans-polyprenyl)benzene-1,4-diol (R09737, EC 2.1.1.201). Catalysed by demethylmenaquinone methyltransferase / 2-methoxy-6-polyprenyl-1,4-benzoquinol methylase: L1224_00447.
Demethylmenaquinol => Menaquinol. Demethylmenaquinol + S-Adenosyl-L-methionine <=> Menaquinol + S-Adenosyl-L-homocysteine (R09736, EC 2.1.1.163). Catalysed by demethylmenaquinone methyltransferase / 2-methoxy-6-polyprenyl-1,4-benzoquinol methylase: L1224_00447.
4-Hydroxy-3-polyprenylbenzoate => 2-Polyprenylphenol. 2-Polyprenylphenol + CO2 <=> 4-Hydroxy-3-polyprenylbenzoate (R04985, EC 4.1.1.98). Catalysed by flavin prenyltransferase: L1224_00223.
3-[(1-Carboxyvinyl)oxy]benzoate => 6-Amino-6-deoxyfutalosine. S-Adenosyl-L-methionine + 3-[(1-Carboxyvinyl)oxy]benzoate + H2O <=> 6-Amino-6-deoxyfutalosine + L-Methionine + HCO3- (R10667, EC 2.5.1.120). Catalysed by aminodeoxyfutalosine synthase: L1224_00445.
Dehypoxanthine futalosine => Cyclic dehypoxanthine futalosine. Dehypoxanthine futalosine + S-Adenosyl-L-methionine <=> Cyclic dehypoxanthine futalosine + 5'-Deoxyadenosine + L-Methionine (R08588, EC 1.21.98.1). Catalysed by cyclic dehypoxanthinyl futalosine synthase: L1224_00816.
2-Polyprenyl-6-methoxy-1,4-benzoquinone + S-Adenosyl-L-methionine <=> 2-Polyprenyl-3-methyl-6-methoxy-1,4-benzoquinone + S-Adenosyl-L-homocysteine (R08774). Catalysed by demethylmenaquinone methyltransferase / 2-methoxy-6-polyprenyl-1,4-benzoquinol methylase: L1224_00447.
